Organism: Homo sapiens
Category: Metabolic

## Reactions and transport
1. NADH + Dihydroxyacetone phosphate + Hydrogen Ion => NAD + Glycerol 3-phosphate; catalysed by Glycerol-3-phosphate dehydrogenase [NAD(+)], cytoplasmic (GPD1)
2. Glycerol 3-phosphate + Erucoyl-CoA => Coenzyme A + LPA(22:1(13Z)/0:0); catalysed by Glycerol-3-phosphate acyltransferase 1, mitochondrial (GPAM)
3. LPA(22:1(13Z)/0:0) + Palmitoleyl-CoA => Coenzyme A + PA(22:1(13Z)/16:1(9Z)); catalysed by 1-acyl-sn-glycerol-3-phosphate acyltransferase alpha (AGPAT1)
4. Water + PA(22:1(13Z)/16:1(9Z)) => DG(22:1(13Z)/16:1(9Z)/0:0) + Phosphate; catalysed by Phosphatidate phosphatase LPIN1 (LPIN1)
5. DG(22:1(13Z)/16:1(9Z)/0:0) + Stearidonoyl-CoA => Coenzyme A + TG(22:1(13Z)/16:1(9Z)/18:4(6Z,9Z,12Z,15Z)); catalysed by Diacylglycerol O-acyltransferase 1 (DGAT1)

## Linked pathways
Glycolysis via Dihydroxyacetone phosphate

## Proteins
Glycerol-3-phosphate acyltransferase 1, mitochondrial (GPAM, Q9HCL2); Glycerol-3-phosphate dehydrogenase [NAD(+)], cytoplasmic (GPD1, P21695); 1-acyl-sn-glycerol-3-phosphate acyltransferase alpha (AGPAT1, Q99943); Diacylglycerol O-acyltransferase 1 (DGAT1, O75907); Phosphatidate phosphatase LPIN1 (LPIN1, Q14693)

## Metabolites
Coenzyme A; DG(22:1(13Z)/16:1(9Z)/0:0); Dihydroxyacetone phosphate; Erucoyl-CoA; Glycerol 3-phosphate; Hydrogen Ion; LPA(22:1(13Z)/0:0); NAD; NADH; PA(22:1(13Z)/16:1(9Z)); Palmitoleyl-CoA; Phosphate; Stearidonoyl-CoA; TG(22:1(13Z)/16:1(9Z)/18:4(6Z,9Z,12Z,15Z)); Water

## Summary
A triglyceride (TG, triacylglycerol, TAG, or triacylglyceride) is an ester derived from glycerol and three fatty acids. Triglycerides are the main constituents of body fat in humans and other animals, as well as vegetable fat. They are also present in the blood to enable the bidirectional transference of adipose fat and blood glucose from the liver, and are a major component of human skin oils. (Wikipedia) De novo biosynthesis of triglycerides is also known as the phosphatidic acid pathway, and it is mainly associated with the liver and adipose tissue. All membrane-localized enzymes are coloured dark green in the image. First, dihydroxyacetone phosphate (or glycerone phosphate) from glycolysis is used by the cytosolic enzyme glycerol-3-phosphate dehydrogenase [NAD(+)] to synthesize sn-glycerol 3-phosphate. Second, the mitochondrial outer membrane enzyme glycerol-3-phosphate acyltransferase esterifies an acyl-group to the sn-1 position of sn-glycerol 3-phosphate to form 1-acyl-sn-glycerol 3-phosphate (lysophosphatidic acid or LPA). The next three steps are localized to the endoplasmic reticulum membrane. The enzyme 1-acyl-sn-glycerol-3-phosphate acyltransferase converts LPA into phosphatidic acid (1,2-diacyl-sn-glycerol 3-phosphate) by esterifying an acyl-group to the sn-2 position of the glycerol backbone. Next, magnesium-dependent phosphatidate phosphatase catalyzes the conversion of phosphatidic acid into diacylglycerol. Last, the enzyme diacylglycerol O-acyltransferase synthesizes triacylglycerol from diacylglycerol and a fatty acyl-CoA.

## References
PMID 18238778, PMID 21873652, PMID 16214399, PMID 8944226, PMID 24549054, PMID 7772607, PMID 14702039, PMID 17974005

Pathway: De Novo Triacylglycerol Biosynthesis TG(22:1(13Z)/16:1(9Z)/18:4(6Z,9Z,12Z,15Z)) (SMP0023520, PW024395)